MetaCyc:3-dehydroquinate biosynthesis I in an organism or community that the file does not name
Subsystem of Model Exported from COBRA Toolbox (emilpaulitz/PCM), a genome-scale metabolic model of an organism or community that the file does not name. It holds 7 reactions and 4 genes.

1. Phosphoenolpyruvate:D-erythrose-4-phosphate C-(1-carboxyvinyl)transferase (phosphate hydrolysing, 2-carboxy-2-oxoethyl-forming), EC 2.5.1.54
   H2O, water + Phosphoenolpyruvate + Erythrose 4-phosphate -> Orthophosphate + 3-Deoxy-D-arabino-heptulosonate-7-phosphate  (chloroplast)
   Genes: ATShahdara_1G30780

2. Phosphoenolpyruvate:D-erythrose-4-phosphate C-(1-carboxyvinyl)transferase (phosphate hydrolysing, 2-carboxy-2-oxoethyl-forming) (reversible), EC 2.5.1.54
   Orthophosphate + 3-Deoxy-D-arabino-heptulosonate-7-phosphate -> H2O, water + Phosphoenolpyruvate + Erythrose 4-phosphate  (chloroplast)
   Genes: ATShahdara_1G30780

3. Phosphoenolpyruvate:D-erythrose-4-phosphate C-(1-carboxyvinyl)transferase (phosphate hydrolysing, 2-carboxy-2-oxoethyl-forming), EC 2.5.1.54
   H2O, water + Phosphoenolpyruvate + Erythrose 4-phosphate -> Orthophosphate + 3-Deoxy-D-arabino-heptulosonate-7-phosphate  (chloroplast)
   Genes: ATShahdara_4G40470

4. Phosphoenolpyruvate:D-erythrose-4-phosphate C-(1-carboxyvinyl)transferase (phosphate hydrolysing, 2-carboxy-2-oxoethyl-forming) (reversible), EC 2.5.1.54
   Orthophosphate + 3-Deoxy-D-arabino-heptulosonate-7-phosphate -> H2O, water + Phosphoenolpyruvate + Erythrose 4-phosphate  (chloroplast)
   Genes: ATShahdara_4G40470

5. Phosphoenolpyruvate:D-erythrose-4-phosphate C-(1-carboxyvinyl)transferase (phosphate hydrolysing, 2-carboxy-2-oxoethyl-forming), EC 2.5.1.54
   H2O, water + Phosphoenolpyruvate + Erythrose 4-phosphate -> Orthophosphate + 3-Deoxy-D-arabino-heptulosonate-7-phosphate  (chloroplast)
   Genes: ATShahdara_4G46900

6. Phosphoenolpyruvate:D-erythrose-4-phosphate C-(1-carboxyvinyl)transferase (phosphate hydrolysing, 2-carboxy-2-oxoethyl-forming) (reversible), EC 2.5.1.54
   Orthophosphate + 3-Deoxy-D-arabino-heptulosonate-7-phosphate -> H2O, water + Phosphoenolpyruvate + Erythrose 4-phosphate  (chloroplast)
   Genes: ATShahdara_4G46900

7. 2-Dehydro-3-deoxy-D-arabino-heptonate 7-phosphate phosphate-lyase (cyclyzing), EC 4.2.3.4
   3-Deoxy-D-arabino-heptulosonate-7-phosphate -> Orthophosphate + 3-Dehydroquinate  (chloroplast)
   Genes: ATShahdara_5G64660